MCF7_ecModel (SysBioChalmers/EnzymeConstrained_humanModels): Reactions with no subsystem (part 12 of 32)
Organism: Homo sapiens
8118 reactions and 1753 genes.

- 1.41723e-06 prot_P51659 [extracellular] + pmet_HMR_3358 [peroxisome] -> 3-oxo-13-cis-eicosenoyl-CoA [peroxisome] + H+ [peroxisome] + NADH [peroxisome]. (No2), encoded by HSD17B4.
- 1.41723e-06 prot_P51659 [extracellular] + pmet_HMR_3362 [peroxisome] -> 3-oxo-11-cis-octadecenoyl-CoA [peroxisome] + H+ [peroxisome] + NADH [peroxisome]. (No2), encoded by HSD17B4.
- 1.41723e-06 prot_P51659 [extracellular] + pmet_HMR_6432 [mitochondria] -> 11-carboxy-alpha-tocotrienol [mitochondria] + AMP [mitochondria] + H2O2 [mitochondria] + NADH [mitochondria] + PPi [mitochondria] + propanoyl-CoA [mitochondria]. (No10), encoded by HSD17B4.
- 1.41723e-06 prot_P51659 [extracellular] + pmet_HMR_6433 [mitochondria] -> 9-carboxy-alpha-tocotrienol [mitochondria] + acetyl-CoA [mitochondria] + AMP [mitochondria] + H2O2 [mitochondria] + NADH [mitochondria] + PPi [mitochondria]. (No11), encoded by HSD17B4.
- 1.41723e-06 prot_P51659 [extracellular] + pmet_HMR_6435 [mitochondria] -> 5-carboxy-alpha-chromanol [mitochondria] + acetyl-CoA [mitochondria] + AMP [mitochondria] + H2O2 [mitochondria] + NADH [mitochondria] + PPi [mitochondria]. (No11), encoded by HSD17B4.
- 1.41723e-06 prot_P51659 [extracellular] + pmet_HMR_6436 [mitochondria] -> 3-carboxy-alpha-chromanol [mitochondria] + AMP [mitochondria] + H2O2 [mitochondria] + NADH [mitochondria] + PPi [mitochondria] + propanoyl-CoA [mitochondria]. (No10), encoded by HSD17B4.
- 1.41723e-06 prot_P51659 [extracellular] + pmet_HMR_6448 [mitochondria] -> 9-carboxy-gamma-tocotrienol [mitochondria] + acetyl-CoA [mitochondria] + AMP [mitochondria] + H2O2 [mitochondria] + NADH [mitochondria] + PPi [mitochondria]. (No11), encoded by HSD17B4.
- 1.41723e-06 prot_P51659 [extracellular] + pmet_HMR_6450 [mitochondria] -> 7-carboxy-gamma-tocotrienol [mitochondria] + AMP [mitochondria] + H2O2 [mitochondria] + NADH [mitochondria] + PPi [mitochondria] + propanoyl-CoA [mitochondria]. (No10), encoded by HSD17B4.
- 1.41723e-06 prot_P51659 [extracellular] + pmet_HMR_6451 [mitochondria] -> 5-carboxy-gamma-chromanol [mitochondria] + acetyl-CoA [mitochondria] + AMP [mitochondria] + H2O2 [mitochondria] + NADH [mitochondria] + PPi [mitochondria]. (No11), encoded by HSD17B4.
- 1.41723e-06 prot_P51659 [extracellular] + pmet_HMR_6453 [mitochondria] -> AMP [mitochondria] + gamma-carboxyethyl-hydroxychroman [mitochondria] + H2O2 [mitochondria] + NADH [mitochondria] + PPi [mitochondria] + propanoyl-CoA [mitochondria]. (No10), encoded by HSD17B4.
- 1.41723e-06 prot_P51659 [extracellular] + pmet_HMR_6471 [mitochondria] -> 9-carboxy-gamma-chromanol [mitochondria] + acetyl-CoA [mitochondria] + AMP [mitochondria] + H2O2 [mitochondria] + NADH [mitochondria] + PPi [mitochondria]. (No10), encoded by HSD17B4.
- 1.41723e-06 prot_P51659 [extracellular] + pmet_HMR_6472 [mitochondria] -> 7-carboxy-gamma-chromanol [mitochondria] + AMP [mitochondria] + H2O2 [mitochondria] + NADH [mitochondria] + PPi [mitochondria] + propanoyl-CoA [mitochondria]. (No10), encoded by HSD17B4.
- 1.41723e-06 prot_P51659 [extracellular] + pmet_HMR_6473 [mitochondria] -> 5-carboxy-gamma-chromanol [mitochondria] + acetyl-CoA [mitochondria] + AMP [mitochondria] + H2O2 [mitochondria] + NADH [mitochondria] + PPi [mitochondria]. (No10), encoded by HSD17B4.
- 1.41723e-06 prot_P51659 [extracellular] + pmet_HMR_3468_REV [peroxisome] -> 3(S)-hydroxy-(6Z,9Z,12Z)-octadecatrienoyl-CoA [peroxisome] + NAD+ [peroxisome]. (reversible) (No2), encoded by HSD17B4.
- -> prot_P51687 in the extracellular. prot_P51687_exchange, encoded by SUOX.
- -> prot_P51812 in the extracellular. prot_P51812_exchange, encoded by RPS6KA3.
- pmet_HMR_9577 [cytosol] + 1.73611 prot_P51812 [extracellular] -> ADP [cytosol] + phosphoprotein [cytosol]. (No249), encoded by RPS6KA3.
- -> prot_P51817 in the extracellular. prot_P51817_exchange, encoded by PRKX.
- pmet_HMR_9577 [cytosol] + 1.73611 prot_P51817 [extracellular] -> ADP [cytosol] + phosphoprotein [cytosol]. (No262), encoded by PRKX.
- -> prot_P51857 in the extracellular. prot_P51857_exchange, encoded by AKR1D1.
- -> prot_P51955 in the extracellular. prot_P51955_exchange, encoded by NEK2.
- pmet_HMR_9577 [cytosol] + 1.73611 prot_P51955 [extracellular] -> ADP [cytosol] + phosphoprotein [cytosol]. (No115), encoded by NEK2.
- -> prot_P51956 in the extracellular. prot_P51956_exchange, encoded by NEK3.
- pmet_HMR_9577 [cytosol] + 1.73611 prot_P51956 [extracellular] -> ADP [cytosol] + phosphoprotein [cytosol]. (No153), encoded by NEK3.
- -> prot_P51957 in the extracellular. prot_P51957_exchange, encoded by NEK4.
- pmet_HMR_9577 [cytosol] + 1.73611 prot_P51957 [extracellular] -> ADP [cytosol] + phosphoprotein [cytosol]. (No107), encoded by NEK4.
- -> prot_P51970 in the extracellular. prot_P51970_exchange, encoded by NDUFA8.
- pmet_HMR_6921 [mitochondria] + 2.37417e-07 prot_P51970 [extracellular] -> 4 H+ [cytosol] + NAD+ [mitochondria] + ubiquinol [mitochondria]. (No12), encoded by NDUFA8.
- -> prot_P52209 in the extracellular. prot_P52209_exchange, encoded by PGD.
- -> prot_P52429 in the extracellular. prot_P52429_exchange, encoded by DGKE.
- pmet_HMR_0604 [cytosol] + 1.20773e-05 prot_P52429 [extracellular] -> ADP [cytosol] + phosphatidate-LD-TAG pool [cytosol]. (No6), encoded by DGKE.
- -> prot_P52434 in the extracellular. prot_P52434_exchange, encoded by POLR2H.
- pmet_HMR_7161 [cytosol] + 9.27644e-07 prot_P52434 [extracellular] -> PPi [cytosol] + RNA [cytosol]. (No27), encoded by POLR2H.
- -> prot_P52435 in the extracellular. prot_P52435_exchange, encoded by POLR2J.
- pmet_HMR_7161 [cytosol] + 9.27644e-07 prot_P52435 [extracellular] -> PPi [cytosol] + RNA [cytosol]. (No1), encoded by POLR2J.
- -> prot_P52789 in the extracellular. prot_P52789_exchange, encoded by HK2.
- pmet_HMR_4394 [cytosol] + 4.45871e-06 prot_P52789 [extracellular] -> ADP [cytosol] + glucose-6-phosphate [cytosol]. (No3), encoded by HK2.
- 4.45871e-06 prot_P52789 [extracellular] + pmet_HMR_7746 [cytosol] -> ADP [cytosol] + beta-D-glucose-6-phosphate [cytosol]. (No2), encoded by HK2.
- 4.45871e-06 prot_P52789 [extracellular] + pmet_HMR_4319 [cytosol] -> ADP [cytosol] + fructose-6-phosphate [cytosol]. (No2), encoded by HK2.
- 4.45871e-06 prot_P52789 [extracellular] + pmet_HMR_4490 [cytosol] -> ADP [cytosol] + mannose-6-phosphate [cytosol]. (No2), encoded by HK2.
- 2.75028e-06 prot_P52789 [extracellular] + pmet_HMR_4486 [cytosol] -> glucose-6-phosphate [cytosol] + IDP [cytosol]. (No2), encoded by HK2.
- 2.75028e-06 prot_P52789 [extracellular] + pmet_HMR_4487 [cytosol] -> dADP [cytosol] + glucose-6-phosphate [cytosol]. (No2), encoded by HK2.
- 2.75028e-06 prot_P52789 [extracellular] + pmet_HMR_4488 [cytosol] -> fructose-6-phosphate [cytosol] + IDP [cytosol]. (No2), encoded by HK2.
- 2.75028e-06 prot_P52789 [extracellular] + pmet_HMR_4489 [cytosol] -> dADP [cytosol] + fructose-6-phosphate [cytosol]. (No2), encoded by HK2.
- 2.75028e-06 prot_P52789 [extracellular] + pmet_HMR_4492 [cytosol] -> IDP [cytosol] + mannose-6-phosphate [cytosol]. (No2), encoded by HK2.
- 2.75028e-06 prot_P52789 [extracellular] + pmet_HMR_4493 [cytosol] -> dADP [cytosol] + mannose-6-phosphate [cytosol]. (No2), encoded by HK2.
- 2.75028e-06 prot_P52789 [extracellular] + pmet_HMR_4495 [cytosol] -> glucosamine-6-phosphate [cytosol] + IDP [cytosol]. (No2), encoded by HK2.
- 2.75028e-06 prot_P52789 [extracellular] + pmet_HMR_4496 [cytosol] -> dADP [cytosol] + glucosamine-6-phosphate [cytosol]. (No2), encoded by HK2.
- 4.45871e-06 prot_P52789 [extracellular] + pmet_HMR_4494 [cytosol] -> ADP [cytosol] + glucosamine-6-phosphate [cytosol]. (No2), encoded by HK2.
- -> prot_P52824 in the extracellular. prot_P52824_exchange, encoded by DGKQ.
- pmet_HMR_0604 [cytosol] + 1.20773e-05 prot_P52824 [extracellular] -> ADP [cytosol] + phosphatidate-LD-TAG pool [cytosol]. (No4), encoded by DGKQ.
- -> prot_P52848 in the extracellular. prot_P52848_exchange, encoded by NDST1.
- pmet_HMR_6829 [cytosol] + 8.81135e-05 prot_P52848 [extracellular] -> 3,3-diiodo-L-thyronine-4-O-sulfate [cytosol] + PAP [cytosol]. (No1), encoded by NDST1.
- -> prot_P52895 in the extracellular. prot_P52895_exchange, encoded by AKR1C2.
- pmet_HMR_2017 [endoplasmic reticulum] + 5.44662e-07 prot_P52895 [extracellular] -> androsterone [endoplasmic reticulum] + NAD+ [endoplasmic reticulum]. (No1), encoded by AKR1C2.
- 1.55183e-06 prot_P52895 [extracellular] + pmet_HMR_2019 [endoplasmic reticulum] -> androsterone [endoplasmic reticulum] + NADP+ [endoplasmic reticulum]. (No1), encoded by AKR1C2.
- 0.0036075 prot_P52895 [extracellular] + pmet_HMR_1599 [cytosol] -> 5beta-cholestan-3alpha,7alpha,12alpha-triol [cytosol] + NADP+ [cytosol]. (No1), encoded by AKR1C2.
- -> prot_P52948 in the extracellular. prot_P52948_exchange, encoded by NUP98.
- pmet_HMR_7796 [cytosol] + 7.01459e-10 prot_P52948 [extracellular] -> UTP [nucleus]. (No8), encoded by NUP98.
- 7.01459e-10 prot_P52948 [extracellular] + pmet_HMR_7796_REV [nucleus] -> UTP [cytosol]. (reversible) (No8), encoded by NUP98.
- -> prot_P53041 in the extracellular. prot_P53041_exchange, encoded by PPP5C.
- pmet_HMR_9578 [cytosol] + 1.63399e-06 prot_P53041 [extracellular] -> [protein] [cytosol] + Pi [cytosol]. (No1), encoded by PPP5C.
- -> prot_P53350 in the extracellular. prot_P53350_exchange, encoded by PLK1.
- pmet_HMR_9577 [cytosol] + 0.0200417 prot_P53350 [extracellular] -> ADP [cytosol] + phosphoprotein [cytosol]. (No224), encoded by PLK1.
- -> prot_P53396 in the extracellular. prot_P53396_exchange, encoded by ACLY.
- -> prot_P53597 in the extracellular. prot_P53597_exchange, encoded by SUCLG1.
- pmet_HMR_8662 [mitochondria] + 6.89275e-06 prot_P53597 [extracellular] -> GDP [mitochondria] + itaconyl-CoA [mitochondria] + Pi [mitochondria]. (No2), encoded by SUCLG1.
- 1.26263e-05 prot_P53597 [extracellular] + pmet_HMR_8663 [mitochondria] -> ATP [mitochondria] + CoA [mitochondria] + itaconate [mitochondria]. (No2), encoded by SUCLG1.
- 1.26263e-05 prot_P53597 [extracellular] + pmet_HMR_8667 [mitochondria] -> ATP [mitochondria] + CoA [mitochondria] + mesaconate [mitochondria]. (No2), encoded by SUCLG1.
- 6.89275e-06 prot_P53597 [extracellular] + pmet_HMR_8668 [mitochondria] -> GDP [mitochondria] + mesaconyl-CoA [mitochondria] + Pi [mitochondria]. (No2), encoded by SUCLG1.
- 3.91788e-06 prot_P53597 [extracellular] + pmet_HMR_4147 [mitochondria] -> GDP [mitochondria] + Pi [mitochondria] + succinyl-CoA [mitochondria]. (No3), encoded by SUCLG1.
- 1.38198e-06 prot_P53597 [extracellular] + pmet_HMR_4152 [mitochondria] -> ATP [mitochondria] + CoA [mitochondria] + succinate [mitochondria]. (No2), encoded by SUCLG1.
- 9.92063e-07 prot_P53597 [extracellular] + pmet_HMR_8662_REV [mitochondria] -> CoA [mitochondria] + GTP [mitochondria] + itaconate [mitochondria]. (reversible) (No2), encoded by SUCLG1.
- 4.72411e-06 prot_P53597 [extracellular] + pmet_HMR_8663_REV [mitochondria] -> ADP [mitochondria] + itaconyl-CoA [mitochondria] + Pi [mitochondria]. (reversible) (No2), encoded by SUCLG1.
- 4.72411e-06 prot_P53597 [extracellular] + pmet_HMR_8667_REV [mitochondria] -> ADP [mitochondria] + mesaconyl-CoA [mitochondria] + Pi [mitochondria]. (reversible) (No2), encoded by SUCLG1.
- 9.92063e-07 prot_P53597 [extracellular] + pmet_HMR_8668_REV [mitochondria] -> CoA [mitochondria] + GTP [mitochondria] + mesaconate [mitochondria]. (reversible) (No2), encoded by SUCLG1.
- 1.38198e-06 prot_P53597 [extracellular] + pmet_HMR_4147_REV [mitochondria] -> CoA [mitochondria] + GTP [mitochondria] + succinate [mitochondria]. (reversible) (No3), encoded by SUCLG1.
- 3.91788e-06 prot_P53597 [extracellular] + pmet_HMR_4152_REV [mitochondria] -> ADP [mitochondria] + Pi [mitochondria] + succinyl-CoA [mitochondria]. (reversible) (No2), encoded by SUCLG1.
- -> prot_P53602 in the extracellular. prot_P53602_exchange, encoded by MVD.
- -> prot_P53667 in the extracellular. prot_P53667_exchange, encoded by LIMK1.
- pmet_HMR_9577 [cytosol] + 1.73611 prot_P53667 [extracellular] -> ADP [cytosol] + phosphoprotein [cytosol]. (No85), encoded by LIMK1.
- -> prot_P53671 in the extracellular. prot_P53671_exchange, encoded by LIMK2.
- pmet_HMR_9577 [cytosol] + 1.73611 prot_P53671 [extracellular] -> ADP [cytosol] + phosphoprotein [cytosol]. (No257), encoded by LIMK2.
- -> prot_P53701 in the extracellular. prot_P53701_exchange, encoded by HCCS.
- -> prot_P53778 in the extracellular. prot_P53778_exchange, encoded by MAPK12.
- pmet_HMR_9577 [cytosol] + 0.000283447 prot_P53778 [extracellular] -> ADP [cytosol] + phosphoprotein [cytosol]. (No268), encoded by MAPK12.
- -> prot_P53803 in the extracellular. prot_P53803_exchange, encoded by POLR2K.
- pmet_HMR_7161 [cytosol] + 9.27644e-07 prot_P53803 [extracellular] -> PPi [cytosol] + RNA [cytosol]. (No23), encoded by POLR2K.
- -> prot_P53816 in the extracellular. prot_P53816_exchange, encoded by PLAAT3.
- pmet_HMR_0643 [cytosol] + 0.000252525 prot_P53816 [extracellular] -> 1-acyl-PE pool [cytosol] + fatty acid-LD-PE pool [cytosol]. (No4), encoded by PLAAT3.
- 0.000252525 prot_P53816 [extracellular] + pmet_HMR_7603 [cytosol] -> 1-(1-alkenyl)-sn-glycero-3-phosphoethanolamine [cytosol] + fatty acid-LD-TG2 pool [cytosol]. (No4), encoded by PLAAT3.
- 0.000252525 prot_P53816 [extracellular] + pmet_HMR_7615 [cytosol] -> 1-organyl-2-lyso-sn-glycero-3-phosphocholine [cytosol] + fatty acid-LD-TG2 pool [cytosol]. (No4), encoded by PLAAT3.
- -> prot_P54098 in the extracellular. prot_P54098_exchange, encoded by POLG.
- pmet_HMR_7160 [cytosol] + 0.00677507 prot_P54098 [extracellular] -> DNA [cytosol] + PPi [cytosol]. (No17), encoded by POLG.
- -> prot_P54108 in the extracellular. prot_P54108_exchange, encoded by CRISP3.
- pmet_HMR_4368 [cytosol] + 1.05499e-07 prot_P54108 [extracellular] -> 3-phospho-D-glycerate [cytosol] + ATP [cytosol]. (No1), encoded by CRISP3.
- 3.33467e-07 prot_P54108 [extracellular] + pmet_HMR_4368_REV [cytosol] -> 1,3-bisphospho-D-glycerate [cytosol] + ADP [cytosol]. (reversible) (No1), encoded by CRISP3.
- -> prot_P54132 in the extracellular. prot_P54132_exchange, encoded by BLM.
- pmet_HMR_6916 [mitochondria] + 8.16993e-06 prot_P54132 [extracellular] -> ATP [mitochondria] + 4 H+ [mitochondria] + H2O [mitochondria]. (No139), encoded by BLM.
- -> prot_P54136 in the extracellular. prot_P54136_exchange, encoded by RARS1.
- pmet_HMR_5132 [cytosol] + 1.79211e-05 prot_P54136 [extracellular] -> AMP [cytosol] + L-arginyl-tRNA(arg) [cytosol] + PPi [cytosol]. (No1), encoded by RARS1.
- -> prot_P54577 in the extracellular. prot_P54577_exchange, encoded by YARS1.
- pmet_HMR_5130 [cytosol] + 3.6075e-05 prot_P54577 [extracellular] -> AMP [cytosol] + L-tyrosyl-tRNA(tyr) [cytosol] + PPi [cytosol]. (No1), encoded by YARS1.
- -> prot_P54709 in the extracellular. prot_P54709_exchange, encoded by ATP1B3.
- pmet_HMR_6916 [mitochondria] + 1.16713e-06 prot_P54709 [extracellular] -> ATP [mitochondria] + 4 H+ [mitochondria] + H2O [mitochondria]. (No16), encoded by ATP1B3.
- -> prot_P54753 in the extracellular. prot_P54753_exchange, encoded by EPHB3.
- pmet_HMR_7617 [cytosol] + 5.05051e-06 prot_P54753 [extracellular] -> tyrosine-phosphate [cytosol] + ADP [cytosol]. (No61), encoded by EPHB3.
- -> prot_P54760 in the extracellular. prot_P54760_exchange, encoded by EPHB4.
- pmet_HMR_7617 [cytosol] + 5.05051e-06 prot_P54760 [extracellular] -> tyrosine-phosphate [cytosol] + ADP [cytosol]. (No63), encoded by EPHB4.
- -> prot_P54764 in the extracellular. prot_P54764_exchange, encoded by EPHA4.
- pmet_HMR_7617 [cytosol] + 5.05051e-06 prot_P54764 [extracellular] -> tyrosine-phosphate [cytosol] + ADP [cytosol]. (No27), encoded by EPHA4.
- -> prot_P54819 in the extracellular. prot_P54819_exchange, encoded by AK2.
- pmet_HMR_4002 [cytosol] + 7.09522e-07 prot_P54819 [extracellular] -> AMP [cytosol] + ATP [cytosol]. (No1), encoded by AK2.
- 7.09522e-07 prot_P54819 [extracellular] + pmet_HMR_4004 [mitochondria] -> AMP [mitochondria] + ATP [mitochondria]. (No1), encoded by AK2.
- 3.54761e-07 prot_P54819 [extracellular] + pmet_HMR_4480 [cytosol] -> ATP [cytosol] + dAMP [cytosol]. (No1), encoded by AK2.
- 3.15836e-07 prot_P54819 [extracellular] + pmet_HMR_4002_REV [cytosol] -> 2 ADP [cytosol]. (reversible) (No1), encoded by AK2.
- 3.15836e-07 prot_P54819 [extracellular] + pmet_HMR_4004_REV [mitochondria] -> 2 ADP [mitochondria]. (reversible) (No1), encoded by AK2.
- 3.15836e-07 prot_P54819 [extracellular] + pmet_HMR_4480_REV [cytosol] -> ADP [cytosol] + dADP [cytosol]. (reversible) (No1), encoded by AK2.
- -> prot_P54855 in the extracellular. prot_P54855_exchange, encoded by UGT2B15.
- pmet_HMR_4766 [endoplasmic reticulum] + 1.93992e-07 prot_P54855 [extracellular] -> bilirubin-bisglucuronoside [endoplasmic reticulum] + 2 UDP [endoplasmic reticulum]. (No1), encoded by UGT2B15.
- 1.93992e-07 prot_P54855 [extracellular] + pmet_HMR_7648 [endoplasmic reticulum] -> estradiol-17beta 3-glucuronide [endoplasmic reticulum] + UDP [endoplasmic reticulum]. (No1), encoded by UGT2B15.
- 1.93992e-07 prot_P54855 [extracellular] + pmet_HMR_6668 [cytosol] -> 4-oxo-9-cis-retinoyl-beta-glucuronide [cytosol] + UDP [cytosol]. (No1), encoded by UGT2B15.
- 1.93992e-07 prot_P54855 [extracellular] + pmet_HMR_6669 [endoplasmic reticulum] -> 4-oxo-9-cis-retinoyl-beta-glucuronide [endoplasmic reticulum] + UDP [endoplasmic reticulum]. (No1), encoded by UGT2B15.
- 1.93992e-07 prot_P54855 [extracellular] + pmet_HMR_6490 [cytosol] -> gamma-CEHC-glucuronide [cytosol] + UDP [cytosol]. (No1), encoded by UGT2B15.
- 1.93992e-07 prot_P54855 [extracellular] + pmet_HMR_6495 [cytosol] -> alpha-CEHC-glucuronide [cytosol] + UDP [cytosol]. (No1), encoded by UGT2B15.
- 1.93992e-07 prot_P54855 [extracellular] + pmet_HMR_6668_REV [cytosol] -> 4-oxo-9-cis-retinoate [cytosol] + UDP-glucuronate [cytosol]. (reversible) (No1), encoded by UGT2B15.
- -> prot_P54886 in the extracellular. prot_P54886_exchange, encoded by ALDH18A1.
- -> prot_P54922 in the extracellular. prot_P54922_exchange, encoded by ADPRH.
- -> prot_P55084 in the extracellular. prot_P55084_exchange, encoded by HADHB.
- pmet_HMR_3206 [mitochondria] + 1.87688e-05 prot_P55084 [extracellular] -> acetyl-CoA [mitochondria] + propanoyl-CoA [mitochondria]. (No1), encoded by HADHB.
- 1.87688e-05 prot_P55084 [extracellular] + pmet_HMR_3451 [mitochondria] -> acetyl-CoA [mitochondria] + gamma-linolenoyl-CoA [mitochondria]. (No2), encoded by HADHB.
- 0.000198413 prot_P55084 [extracellular] + pmet_HMR_3455 [mitochondria] -> 3-oxo-(6Z,9Z,12Z)-octadecatrienoyl-CoA [mitochondria] + CoA [mitochondria]. (No2), encoded by HADHB.
- 1.87688e-05 prot_P55084 [extracellular] + pmet_HMR_3110 [mitochondria] -> acetyl-CoA [mitochondria] + eicosanoyl-CoA [mitochondria]. (No2), encoded by HADHB.
- 1.87688e-05 prot_P55084 [extracellular] + pmet_HMR_3114 [mitochondria] -> acetyl-CoA [mitochondria] + stearoyl-CoA [mitochondria]. (No2), encoded by HADHB.
- 1.87688e-05 prot_P55084 [extracellular] + pmet_HMR_3118 [mitochondria] -> acetyl-CoA [mitochondria] + palmitoyl-CoA [mitochondria]. (No2), encoded by HADHB.
- 1.87688e-05 prot_P55084 [extracellular] + pmet_HMR_3125 [mitochondria] -> acetyl-CoA [mitochondria] + myristoyl-CoA [mitochondria]. (No2), encoded by HADHB.
- 1.87688e-05 prot_P55084 [extracellular] + pmet_HMR_3132 [mitochondria] -> acetyl-CoA [mitochondria] + lauroyl-CoA [mitochondria]. (No2), encoded by HADHB.
- 1.87688e-05 prot_P55084 [extracellular] + pmet_HMR_3139 [mitochondria] -> acetyl-CoA [mitochondria] + decanoyl-CoA [mitochondria]. (No2), encoded by HADHB.
- 1.87688e-05 prot_P55084 [extracellular] + pmet_HMR_3146 [mitochondria] -> acetyl-CoA [mitochondria] + octanoyl-CoA [mitochondria]. (No2), encoded by HADHB.
- 1.87688e-05 prot_P55084 [extracellular] + pmet_HMR_3153 [mitochondria] -> acetyl-CoA [mitochondria] + hexanoyl-CoA [mitochondria]. (No2), encoded by HADHB.
- 1.87688e-05 prot_P55084 [extracellular] + pmet_HMR_3160 [mitochondria] -> acetyl-CoA [mitochondria] + butyryl-CoA [mitochondria]. (No2), encoded by HADHB.
- 1.87688e-05 prot_P55084 [extracellular] + pmet_HMR_3398 [mitochondria] -> 7 acetyl-CoA [mitochondria] + 5 FADH2 [mitochondria] + 6 H+ [mitochondria] + 6 NADH [mitochondria]. (No7), encoded by HADHB.
- 1.87688e-05 prot_P55084 [extracellular] + pmet_HMR_3406 [mitochondria] -> 9 acetyl-CoA [mitochondria] + 7 FADH2 [mitochondria] + 8 H+ [mitochondria] + 8 NADH [mitochondria]. (No7), encoded by HADHB.
- 1.87688e-05 prot_P55084 [extracellular] + pmet_HMR_3407 [mitochondria] -> 9 acetyl-CoA [mitochondria] + 7 FADH2 [mitochondria] + 8 H+ [mitochondria] + 8 NADH [mitochondria]. (No7), encoded by HADHB.
- 1.87688e-05 prot_P55084 [extracellular] + pmet_HMR_3408 [mitochondria] -> 9 acetyl-CoA [mitochondria] + 7 FADH2 [mitochondria] + 8 H+ [mitochondria] + 8 NADH [mitochondria]. (No7), encoded by HADHB.
- 1.87688e-05 prot_P55084 [extracellular] + pmet_HMR_3409 [mitochondria] -> 9 acetyl-CoA [mitochondria] + 6 FADH2 [mitochondria] + 8 H+ [mitochondria] + 8 NADH [mitochondria]. (No7), encoded by HADHB.
- 1.87688e-05 prot_P55084 [extracellular] + pmet_HMR_3411 [mitochondria] -> 10 acetyl-CoA [mitochondria] + 8 FADH2 [mitochondria] + 9 H+ [mitochondria] + 9 NADH [mitochondria]. (No7), encoded by HADHB.
- 1.87688e-05 prot_P55084 [extracellular] + pmet_HMR_3413 [mitochondria] -> 10 acetyl-CoA [mitochondria] + 7 FADH2 [mitochondria] + 9 H+ [mitochondria] + 9 NADH [mitochondria]. (No7), encoded by HADHB.
- 1.87688e-05 prot_P55084 [extracellular] + pmet_HMR_3414 [mitochondria] -> 10 acetyl-CoA [mitochondria] + 6 FADH2 [mitochondria] + 9 H+ [mitochondria] + 9 NADH [mitochondria]. (No7), encoded by HADHB.
- 1.87688e-05 prot_P55084 [extracellular] + pmet_HMR_3416 [mitochondria] -> 11 acetyl-CoA [mitochondria] + 9 FADH2 [mitochondria] + 10 H+ [mitochondria] + 10 NADH [mitochondria]. (No7), encoded by HADHB.
- 1.87688e-05 prot_P55084 [extracellular] + pmet_HMR_3421 [mitochondria] -> 11 acetyl-CoA [mitochondria] + 6 FADH2 [mitochondria] + 10 H+ [mitochondria] + 10 NADH [mitochondria]. (No7), encoded by HADHB.
- 1.87688e-05 prot_P55084 [extracellular] + pmet_HMR_3422 [mitochondria] -> 11 acetyl-CoA [mitochondria] + 5 FADH2 [mitochondria] + 10 H+ [mitochondria] + 10 NADH [mitochondria]. (No7), encoded by HADHB.
- 1.87688e-05 prot_P55084 [extracellular] + pmet_HMR_3423 [mitochondria] -> 10 acetyl-CoA [mitochondria] + 7 FADH2 [mitochondria] + 9 H+ [mitochondria] + 9 NADH [mitochondria]. (No7), encoded by HADHB.
- 1.87688e-05 prot_P55084 [extracellular] + pmet_HMR_3424 [mitochondria] -> 11 acetyl-CoA [mitochondria] + 8 FADH2 [mitochondria] + 10 H+ [mitochondria] + 10 NADH [mitochondria]. (No7), encoded by HADHB.
- 1.87688e-05 prot_P55084 [extracellular] + pmet_HMR_3425 [mitochondria] -> 11 acetyl-CoA [mitochondria] + 7 FADH2 [mitochondria] + 10 H+ [mitochondria] + 10 NADH [mitochondria]. (No7), encoded by HADHB.
- 1.87688e-05 prot_P55084 [extracellular] + pmet_HMR_3426 [mitochondria] -> 9 acetyl-CoA [mitochondria] + 5 FADH2 [mitochondria] + 8 H+ [mitochondria] + 8 NADH [mitochondria]. (No7), encoded by HADHB.
- 1.87688e-05 prot_P55084 [extracellular] + pmet_HMR_9719 [mitochondria] -> 9 acetyl-CoA [mitochondria] + 4 FADH2 [mitochondria] + 8 H+ [mitochondria] + 8 NADH [mitochondria]. (No7), encoded by HADHB.
- 1.87688e-05 prot_P55084 [extracellular] + pmet_HMR_3427 [mitochondria] -> 10 acetyl-CoA [mitochondria] + 5 FADH2 [mitochondria] + 9 H+ [mitochondria] + 9 NADH [mitochondria]. (No7), encoded by HADHB.
- 1.87688e-05 prot_P55084 [extracellular] + pmet_HMR_3428 [mitochondria] -> 10 acetyl-CoA [mitochondria] + 4 FADH2 [mitochondria] + 9 H+ [mitochondria] + 9 NADH [mitochondria]. (No7), encoded by HADHB.
- 1.87688e-05 prot_P55084 [extracellular] + pmet_HMR_3429 [mitochondria] -> 11 acetyl-CoA [mitochondria] + 5 FADH2 [mitochondria] + 10 H+ [mitochondria] + 10 NADH [mitochondria]. (No7), encoded by HADHB.
- 1.87688e-05 prot_P55084 [extracellular] + pmet_HMR_3430 [mitochondria] -> 11 acetyl-CoA [mitochondria] + 4 FADH2 [mitochondria] + 10 H+ [mitochondria] + 10 NADH [mitochondria]. (No7), encoded by HADHB.
- 1.87688e-05 prot_P55084 [extracellular] + pmet_HMR_3431 [mitochondria] -> 10 acetyl-CoA [mitochondria] + 6 FADH2 [mitochondria] + 9 H+ [mitochondria] + 9 NADH [mitochondria]. (No7), encoded by HADHB.
- 1.87688e-05 prot_P55084 [extracellular] + pmet_HMR_3432 [mitochondria] -> 11 acetyl-CoA [mitochondria] + 7 FADH2 [mitochondria] + 10 H+ [mitochondria] + 10 NADH [mitochondria]. (No7), encoded by HADHB.
- 1.87688e-05 prot_P55084 [extracellular] + pmet_HMR_3433 [mitochondria] -> 11 acetyl-CoA [mitochondria] + 6 FADH2 [mitochondria] + 10 H+ [mitochondria] + 10 NADH [mitochondria]. (No7), encoded by HADHB.
- 1.87688e-05 prot_P55084 [extracellular] + pmet_HMR_3173 [mitochondria] -> acetyl-CoA [mitochondria] + nonadecanoyl-CoA [mitochondria]. (No2), encoded by HADHB.
- 1.87688e-05 prot_P55084 [extracellular] + pmet_HMR_3177 [mitochondria] -> acetyl-CoA [mitochondria] + heptadecanoyl-CoA [mitochondria]. (No2), encoded by HADHB.
- 1.87688e-05 prot_P55084 [extracellular] + pmet_HMR_3181 [mitochondria] -> acetyl-CoA [mitochondria] + pentadecanoyl-CoA [mitochondria]. (No2), encoded by HADHB.
- 1.87688e-05 prot_P55084 [extracellular] + pmet_HMR_3185 [mitochondria] -> acetyl-CoA [mitochondria] + tridecanoyl-CoA [mitochondria]. (No2), encoded by HADHB.
- 1.87688e-05 prot_P55084 [extracellular] + pmet_HMR_3189 [mitochondria] -> acetyl-CoA [mitochondria] + undecanoyl-CoA [mitochondria]. (No2), encoded by HADHB.
- 1.87688e-05 prot_P55084 [extracellular] + pmet_HMR_3193 [mitochondria] -> acetyl-CoA [mitochondria] + nonanoyl-CoA [mitochondria]. (No2), encoded by HADHB.
- 1.87688e-05 prot_P55084 [extracellular] + pmet_HMR_3197 [mitochondria] -> acetyl-CoA [mitochondria] + heptanoyl-CoA [mitochondria]. (No2), encoded by HADHB.
- 1.87688e-05 prot_P55084 [extracellular] + pmet_HMR_3201 [mitochondria] -> acetyl-CoA [mitochondria] + pentanoyl-CoA [mitochondria]. (No2), encoded by HADHB.
- 1.87688e-05 prot_P55084 [extracellular] + pmet_HMR_3205 [mitochondria] -> acetyl-CoA [mitochondria] + propanoyl-CoA [mitochondria]. (No2), encoded by HADHB.
- 1.87688e-05 prot_P55084 [extracellular] + pmet_HMR_3243 [mitochondria] -> acetyl-CoA [mitochondria] + cis-vaccenoyl-CoA [mitochondria]. (No2), encoded by HADHB.
- 1.87688e-05 prot_P55084 [extracellular] + pmet_HMR_3247 [mitochondria] -> acetyl-CoA [mitochondria] + palmitoleoyl-CoA [mitochondria]. (No2), encoded by HADHB.
- 1.87688e-05 prot_P55084 [extracellular] + pmet_HMR_3256 [mitochondria] -> (7Z)-tetradecenoyl-CoA [mitochondria] + acetyl-CoA [mitochondria]. (No2), encoded by HADHB.
- 1.87688e-05 prot_P55084 [extracellular] + pmet_HMR_3264 [mitochondria] -> (5Z)-dodecenoyl-CoA [mitochondria] + acetyl-CoA [mitochondria]. (No2), encoded by HADHB.
- 1.87688e-05 prot_P55084 [extracellular] + pmet_HMR_3221 [mitochondria] -> (11Z)-eicosenoyl-CoA [mitochondria] + acetyl-CoA [mitochondria]. (No2), encoded by HADHB.
- 1.87688e-05 prot_P55084 [extracellular] + pmet_HMR_3225 [mitochondria] -> acetyl-CoA [mitochondria] + oleoyl-CoA [mitochondria]. (No2), encoded by HADHB.
- -> prot_P55263 in the extracellular. prot_P55263_exchange, encoded by ADK.
- pmet_HMR_4012 [cytosol] + 0.000555556 prot_P55263 [extracellular] -> ADP [cytosol] + AMP [cytosol]. (No1), encoded by ADK.
- -> prot_P55786 in the extracellular. prot_P55786_exchange, encoded by NPEPPS.
- pmet_HMR_4328 [cytosol] + 1.97006e-06 prot_P55786 [extracellular] -> cysteine [cytosol] + glycine [cytosol]. (No2), encoded by NPEPPS.
- 1.97006e-06 prot_P55786 + pmet_HMR_4329 -> cysteine + glycine in the extracellular. (No2), encoded by NPEPPS.
- -> prot_P55809 in the extracellular. prot_P55809_exchange, encoded by OXCT1.
- -> prot_P56134 in the extracellular. prot_P56134_exchange, encoded by ATP5MF.
- pmet_HMR_6916 [mitochondria] + 1.16713e-06 prot_P56134 [extracellular] -> ATP [mitochondria] + 4 H+ [mitochondria] + H2O [mitochondria]. (No144), encoded by ATP5MF.
- -> prot_P56181 in the extracellular. prot_P56181_exchange, encoded by NDUFV3.
- pmet_HMR_6921 [mitochondria] + 2.37417e-07 prot_P56181 [extracellular] -> 4 H+ [cytosol] + NAD+ [mitochondria] + ubiquinol [mitochondria]. (No23), encoded by NDUFV3.
- -> prot_P56192 in the extracellular. prot_P56192_exchange, encoded by MARS1.
- pmet_HMR_5143 [cytosol] + 0.00841751 prot_P56192 [extracellular] -> AMP [cytosol] + L-methionyl-tRNA(met) [cytosol] + PPi [cytosol]. (No1), encoded by MARS1.
- -> prot_P56282 in the extracellular. prot_P56282_exchange, encoded by POLE2.
- pmet_HMR_7160 [cytosol] + 0.00677507 prot_P56282 [extracellular] -> DNA [cytosol] + PPi [cytosol]. (No7), encoded by POLE2.
- -> prot_P56381 in the extracellular. prot_P56381_exchange, encoded by ATP5F1E.
- pmet_HMR_6916 [mitochondria] + 1.16713e-06 prot_P56381 [extracellular] -> ATP [mitochondria] + 4 H+ [mitochondria] + H2O [mitochondria]. (No64), encoded by ATP5F1E.
- -> prot_P56385 in the extracellular. prot_P56385_exchange, encoded by ATP5ME.
- pmet_HMR_6916 [mitochondria] + 1.16713e-06 prot_P56385 [extracellular] -> ATP [mitochondria] + 4 H+ [mitochondria] + H2O [mitochondria]. (No118), encoded by ATP5ME.
- -> prot_P56556 in the extracellular. prot_P56556_exchange, encoded by NDUFA6.
- pmet_HMR_6921 [mitochondria] + 2.37417e-07 prot_P56556 [extracellular] -> 4 H+ [cytosol] + NAD+ [mitochondria] + ubiquinol [mitochondria]. (No33), encoded by NDUFA6.
- -> prot_P56937 in the extracellular. prot_P56937_exchange, encoded by HSD17B7.
- pmet_HMR_7968 [endoplasmic reticulum] + 4.78927e-05 prot_P56937 [extracellular] -> estradiol-17beta [endoplasmic reticulum] + NAD+ [endoplasmic reticulum]. (No3), encoded by HSD17B7.
- 4.78927e-05 prot_P56937 [extracellular] + pmet_HMR_2041 [endoplasmic reticulum] -> estradiol-17beta [endoplasmic reticulum] + NADP+ [endoplasmic reticulum]. (No3), encoded by HSD17B7.
- 0.000380518 prot_P56937 [extracellular] + pmet_HMR_1974 [endoplasmic reticulum] -> NADP+ [endoplasmic reticulum] + testosterone [endoplasmic reticulum]. (No3), encoded by HSD17B7.
- -> prot_P57078 in the extracellular. prot_P57078_exchange, encoded by RIPK4.
- pmet_HMR_9577 [cytosol] + 1.73611 prot_P57078 [extracellular] -> ADP [cytosol] + phosphoprotein [cytosol]. (No259), encoded by RIPK4.
- -> prot_P57740 in the extracellular. prot_P57740_exchange, encoded by NUP107.
- pmet_HMR_7796 [cytosol] + 7.01459e-10 prot_P57740 [extracellular] -> UTP [nucleus]. (No9), encoded by NUP107.
- 7.01459e-10 prot_P57740 [extracellular] + pmet_HMR_7796_REV [nucleus] -> UTP [cytosol]. (reversible) (No9), encoded by NUP107.
- -> prot_P60174 in the extracellular. prot_P60174_exchange, encoded by TPI1.
- -> prot_P60484 in the extracellular. prot_P60484_exchange, encoded by PTEN.
- -> prot_P60510 in the extracellular. prot_P60510_exchange, encoded by PPP4C.
- pmet_HMR_9578 [cytosol] + 1.63399e-06 prot_P60510 [extracellular] -> [protein] [cytosol] + Pi [cytosol]. (No41), encoded by PPP4C.
- -> prot_P60891 in the extracellular. prot_P60891_exchange, encoded by PRPS1.
- pmet_HMR_4052 [cytosol] + 0.000420875 prot_P60891 [extracellular] -> AMP [cytosol] + PRPP [cytosol]. (No2), encoded by PRPS1.
- -> prot_P61009 in the extracellular. prot_P61009_exchange, encoded by SPCS3.
- pmet_HMR_6978 [cytosol] + 7.01459e-10 prot_P61009 [extracellular] -> 2 H+ [cytosol] + N6,N6,N6-trimethyl-L-lysine [cytosol]. (No3), encoded by SPCS3.
- -> prot_P61218 in the extracellular. prot_P61218_exchange, encoded by POLR2F.
- pmet_HMR_7161 [cytosol] + 9.27644e-07 prot_P61218 [extracellular] -> PPi [cytosol] + RNA [cytosol]. (No12), encoded by POLR2F.
- -> prot_P61421 in the extracellular. prot_P61421_exchange, encoded by ATP6V0D1.
- pmet_HMR_6916 [mitochondria] + 1.16713e-06 prot_P61421 [extracellular] -> ATP [mitochondria] + 4 H+ [mitochondria] + H2O [mitochondria]. (No102), encoded by ATP6V0D1.
- -> prot_P61457 in the extracellular. prot_P61457_exchange, encoded by PCBD1.
- pmet_HMR_4539 [cytosol] + 1.15741e-05 prot_P61457 [extracellular] -> H2O [cytosol] + O2-4a-cyclic-tetrahydrobiopterin [cytosol]. (No2), encoded by PCBD1.
- 1.15741e-05 prot_P61457 [extracellular] + pmet_HMR_4540 [nucleus] -> H2O [nucleus] + O2-4a-cyclic-tetrahydrobiopterin [nucleus]. (No2), encoded by PCBD1.
- 1.15741e-05 prot_P61457 [extracellular] + pmet_HMR_4541 [cytosol] -> quinonoid dihydrobiopterin [cytosol]. (No2), encoded by PCBD1.
- 1.15741e-05 prot_P61457 [extracellular] + pmet_HMR_4542 [nucleus] -> quinonoid dihydrobiopterin [nucleus]. (No2), encoded by PCBD1.
- 1.15741e-05 prot_P61457 [extracellular] + pmet_HMR_4543 [cytosol] -> H2O [cytosol] + quinonoid dihydrobiopterin [cytosol]. (No2), encoded by PCBD1.
- 1.15741e-05 prot_P61457 [extracellular] + pmet_HMR_4544 [nucleus] -> H2O [nucleus] + quinonoid dihydrobiopterin [nucleus]. (No2), encoded by PCBD1.
- 1.15741e-05 prot_P61457 [extracellular] + pmet_HMR_8538 [cytosol] -> dihydrobiopterin [cytosol] + H2O [cytosol]. (No2), encoded by PCBD1.
- 1.15741e-05 prot_P61457 [extracellular] + pmet_HMR_4539_REV [cytosol] -> 4alpha-hydroxytetrahydrobiopterin [cytosol]. (reversible) (No2), encoded by PCBD1.
- 1.15741e-05 prot_P61457 [extracellular] + pmet_HMR_4540_REV [nucleus] -> 4alpha-hydroxytetrahydrobiopterin [nucleus]. (reversible) (No2), encoded by PCBD1.
- 1.15741e-05 prot_P61457 [extracellular] + pmet_HMR_4541_REV [cytosol] -> O2-4a-cyclic-tetrahydrobiopterin [cytosol]. (reversible) (No2), encoded by PCBD1.
- 1.15741e-05 prot_P61457 [extracellular] + pmet_HMR_4542_REV [nucleus] -> O2-4a-cyclic-tetrahydrobiopterin [nucleus]. (reversible) (No2), encoded by PCBD1.
- 1.15741e-05 prot_P61457 [extracellular] + pmet_HMR_4543_REV [cytosol] -> 4alpha-hydroxytetrahydrobiopterin [cytosol]. (reversible) (No2), encoded by PCBD1.
- 1.15741e-05 prot_P61457 [extracellular] + pmet_HMR_4544_REV [nucleus] -> 4alpha-hydroxytetrahydrobiopterin [nucleus]. (reversible) (No2), encoded by PCBD1.
- -> prot_P62136 in the extracellular. prot_P62136_exchange, encoded by PPP1CA.
- pmet_HMR_9578 [cytosol] + 1.63399e-06 prot_P62136 [extracellular] -> [protein] [cytosol] + Pi [cytosol]. (No51), encoded by PPP1CA.
- 1.63399e-06 prot_P62136 [extracellular] + pmet_HMR_0032 [cytosol] -> 0.19 1,2-diacylglycerol-LD-TAG pool [cytosol] + 0.0014 1-acyl-PE pool [cytosol] + 0.0024 1-radyl-2-acyl-sn-glycero-3-phosphocholine [cytosol] + 0.0006 2-lysolecithin pool [cytosol] + 0.005 cholesterol [cytosol] + 0.34 cholesterol-ester pool [cytosol] + 0.005 fatty acid-LD-TG1 pool [cytosol] + 0.0008 O-1-alk-1-enyl-2-acyl-sn-glycero-3-phosphoethanolamine [cytosol] + 0.0092 PC-LD pool [cytosol] + 0.0034 PE-LD pool [cytosol] + 0.0016 PI pool [cytosol] + 0.0002 PS-LD pool [cytosol] + 0.0004 SM pool [cytosol] + 0.44 TAG-LD pool [cytosol]. (No3), encoded by PPP1CA.
- -> prot_P62140 in the extracellular. prot_P62140_exchange, encoded by PPP1CB.
- pmet_HMR_9578 [cytosol] + 1.63399e-06 prot_P62140 [extracellular] -> [protein] [cytosol] + Pi [cytosol]. (No59), encoded by PPP1CB.
- 1.63399e-06 prot_P62140 [extracellular] + pmet_HMR_0032 [cytosol] -> 0.19 1,2-diacylglycerol-LD-TAG pool [cytosol] + 0.0014 1-acyl-PE pool [cytosol] + 0.0024 1-radyl-2-acyl-sn-glycero-3-phosphocholine [cytosol] + 0.0006 2-lysolecithin pool [cytosol] + 0.005 cholesterol [cytosol] + 0.34 cholesterol-ester pool [cytosol] + 0.005 fatty acid-LD-TG1 pool [cytosol] + 0.0008 O-1-alk-1-enyl-2-acyl-sn-glycero-3-phosphoethanolamine [cytosol] + 0.0092 PC-LD pool [cytosol] + 0.0034 PE-LD pool [cytosol] + 0.0016 PI pool [cytosol] + 0.0002 PS-LD pool [cytosol] + 0.0004 SM pool [cytosol] + 0.44 TAG-LD pool [cytosol]. (No5), encoded by PPP1CB.
- -> prot_P62487 in the extracellular. prot_P62487_exchange, encoded by POLR2G.
- pmet_HMR_7161 [cytosol] + 9.27644e-07 prot_P62487 [extracellular] -> PPi [cytosol] + RNA [cytosol]. (No29), encoded by POLR2G.
- -> prot_P62714 in the extracellular. prot_P62714_exchange, encoded by PPP2CB.
- pmet_HMR_9578 [cytosol] + 1.63399e-06 prot_P62714 [extracellular] -> [protein] [cytosol] + Pi [cytosol]. (No13), encoded by PPP2CB.
- -> prot_P62875 in the extracellular. prot_P62875_exchange, encoded by POLR2L.
- pmet_HMR_7161 [cytosol] + 9.27644e-07 prot_P62875 [extracellular] -> PPi [cytosol] + RNA [cytosol]. (No32), encoded by POLR2L.
- -> prot_P63098 in the extracellular. prot_P63098_exchange, encoded by PPP3R1.
- pmet_HMR_9578 [cytosol] + 2.86074e-07 prot_P63098 [extracellular] -> [protein] [cytosol] + Pi [cytosol]. (No60), encoded by PPP3R1.
- -> prot_P63151 in the extracellular. prot_P63151_exchange, encoded by PPP2R2A.
- pmet_HMR_9578 [cytosol] + 2.86074e-07 prot_P63151 [extracellular] -> [protein] [cytosol] + Pi [cytosol]. (No61), encoded by PPP2R2A.
- -> prot_P67775 in the extracellular. prot_P67775_exchange, encoded by PPP2CA.
- pmet_HMR_9578 [cytosol] + 1.63399e-06 prot_P67775 [extracellular] -> [protein] [cytosol] + Pi [cytosol]. (No21), encoded by PPP2CA.
- -> prot_P67812 in the extracellular. prot_P67812_exchange, encoded by SEC11A.
- pmet_HMR_6978 [cytosol] + 6.6454e-07 prot_P67812 [extracellular] -> 2 H+ [cytosol] + N6,N6,N6-trimethyl-L-lysine [cytosol]. (No4), encoded by SEC11A.